Reactions with no subsystem in Streptococcus pneumoniae SPN1041
Subsystem of AGORA2 Streptococcus pneumoniae SPN1041, a genome-scale metabolic model of Streptococcus pneumoniae SPN1041, version 2.01. It holds 4 reactions and 5 genes.

reaction | equation | compartment | EC | gene rule | PMID
ATP synthase (four protons for one ATP) | ADP [cytosol] + 4 H+ [extracellular space] + phosphate [cytosol] -> ATP [cytosol] + H2O [cytosol] + 3 H+ [cytosol] | several | 3.6.3.14 | unknown gene and SPN1041_RS02005 and SPN1041_RS02010 and SPN1041_RS01995 and SPN1041_RS01990 and unknown genes and SPN1041_RS02000 | -
Trimethylamine N-oxide reductase (menaquinol 8) | H+ + Menaquinol 8 + Trimethylamine N-oxide -> H2O + Menaquinone 8 + trimethylamine | cytosol | 1.6.6.9 | - | -
bio1 | 0.0079397 10-Formyltetrahydrofolate + 0.0079397 2-Demethylmenaquinone 8 + 0.0079397 5-Methyltetrahydrofolate + 0.0079397 acyl carrier protein + 0.0018061 Peptidoglycan polymer (n subunits) + 0.0079397 Adenosylcobalamin + 0.0018061 Anteisoheptadecanoyllipoteichoic acid (n=24), linked, unsubstituted + 0.0018061 Anteisoheptadecanoyllipoteichoic acid (n=24), linked, N-acetyl-D-glucosamine + 0.0018061 Anteisoheptadecanoyllipoteichoic acid (n=24), linked, D-alanine substituted + 0.0018061 Anteisoheptadecanoyllipoteichoic acid (n=24), linked, glucose substituted + 0.26756 L-alanine + 0.0079397 S-Adenosyl-L-methionine + 0.1934 L-arginine + 0.14833 L-asparagine + 0.14833 L-aspartate + 41.2914 ATP + 0.0079397 calcium(2+) + 0.0079397 Chloride + 0.0085871 cardiolipin (tetraoctadecanoyl, n-C18:0) + 0.0085871 cardiolipin (14-methyl-hexadecanoyl, anteiso-C17) + 0.0085871 cardiolipin (15-methyl-hexadecanoyl, iso-C17) + 0.0079397 CoA + 0.0079397 Co2+ + 0.026124 CTP + 0.0079397 Cu2+ + 0.056954 L-cysteine + 0.016206 dATP + 0.01067 dCTP + 0.01067 dGTP + DNA replication + 0.016206 dTTP + 0.0079397 FAD + 0.0079397 Fe2+ + 0.0079397 Fe3+ + 0.261 L-glutamine + 0.261 L-glutamate + 0.40933 Glycine + 0.0018061 glycerol teichoic acid (n=45), linked, unsubstituted + 0.0018061 glycerol teichoic acid (n=45), linked, D-ala substituted + 0.0018061 glycerol teichoic acid (n=45), linked, glucose substituted + 0.0079397 Reduced glutathione + 0.042403 GTP + 41.257 H+ + 0.081948 L-histidine + 0.0018061 Isoheptadecanoyllipoteichoic acid (n=24), linked, unsubstituted + 0.0018061 Isoheptadecanoyllipoteichoic acid (n=24), linked, N-acetyl-D-glucosamine + 0.0018061 Isoheptadecanoyllipoteichoic acid (n=24), linked, D-alanine substituted + 0.0018061 Isoheptadecanoyllipoteichoic acid (n=24), linked, glucose substituted + 0.27043 L-isoleucine + 0.0079397 potassium + 0.34746 L-leucine + 0.3237 L-lysine + 0.1135 L-methionine + 0.0079397 magnesium + 0.0079397 Mn2+ + 0.0079397 Menaquinone 8 + 0.0079397 NAD+ + 0.0079397 NADP+ + 0.0085871 phosphatidylethanolamine (dioctadecanoyl, n-C18:0) + 0.0085871 Phosphatidylethanolamine (14-methyl-hexadecanoyl, anteiso-C17) + 0.0085871 Phosphatidylethanolamine (15-methyl-hexadecanoyl, iso-C17) + 0.0085871 Phosphatidylglycerol (dioctadecanoyl, n-C18:0) + 0.0085871 Phosphatidylglycerol (14-methyl-hexadecanoyl, anteiso-C17) + 0.0085871 Phosphatidylglycerol (15-methyl-hexadecanoyl, iso-C17) + 0.17619 L-phenylalanine + 0.0079397 Protoheme + 0.16103 L-proline + Protein biosynthesis + 0.0079397 Putrescine + 0.0079397 Pyridoxal 5-phosphate + 0.0079397 Ubiquinone-8 + 0.0079397 Riboflavin + RNA transcription + 0.21675 L-serine + 0.0079397 Siroheme + 0.0079397 sulfate + 0.0079397 Spermidine + 0.0018061 Stearoyllipoteichoic acid (n=24), linked, unsubstituted + 0.0018061 Stearoyllipoteichoic acid (n=24), linked, N-acetyl-D-glucosamine + 0.0018061 Stearoyllipoteichoic acid (n=24), linked, D-alanine substituted + 0.0018061 Stearoyllipoteichoic acid (n=24), linked, glucose substituted + 0.0018061 minor teichoic acid (acetylgalactosamine glucose phosphate, n=30) + 0.0079397 5,6,7,8-Tetrahydrofolate + 0.0079397 Thiamine diphosphate + 0.18684 L-threonine + 0.054496 L-tryptophan + 0.11104 L-tyrosine + 0.0018061 Undecaprenyl diphosphate + 0.028225 UTP + 0.30772 L-valine + 0.0079397 Zinc -> 0.0072242 Peptidoglycan polymer (n-1 subunits) + 41.257 ADP + 0.0079397 apoprotein + Produced biomass + 0.0079397 Cobinamide + 0.0079397 5,6-Dimethylbenzimidazole + 45.354 H2O + 41.2491 phosphate + 0.1849 Diphosphate | cytosol | - | - | -
Trimethylamine N-oxide reductase (demethylmenaquinol 8) | 2-Demethylmenaquinol 8 + H+ + Trimethylamine N-oxide -> 2-Demethylmenaquinone 8 + H2O + trimethylamine | cytosol | 1.6.6.9 | - | -

Genes: SPN1041_RS02005, SPN1041_RS02010, SPN1041_RS01995, SPN1041_RS01990, SPN1041_RS02000